MetaCyc:inosine-5'-phosphate biosynthesis II in an organism or community that the file does not name
Subsystem of Model Exported from COBRA Toolbox (emilpaulitz/PCM), a genome-scale metabolic model of an organism or community that the file does not name. It holds 8 reactions and 5 genes.

1. PIMCAR carboxy-lyase (PIMCARCL_h), EC 4.1.1.21
   5-Aminoimidazole ribonucleotide + CO2, carbon dioxide + 0.209747 prot_G00426 => H+, proton + 5-amino-1-(5-phosphonato-D-ribosyl)imidazolium-4-carboxylate  (chloroplast)
   Genes: ATBla_1_2G36850
   Rhea 10792, 10793; KEGG R04209; MetaNetX MNXR108735

2. 1-(5-phospho-D-ribosyl)-5-amino-4-imidazolecarboxylate carboxy-lyase (R04209), EC 4.1.1.21
   H+, proton + 5-amino-1-(5-phosphonato-D-ribosyl)imidazolium-4-carboxylate + 0.209747 prot_G00426 => 5-Aminoimidazole ribonucleotide + CO2, carbon dioxide  (chloroplast)
   Genes: ATBla_1_2G36850
   Rhea 10792, 10793; KEGG R04209; MetaNetX MNXR108735

3. 1-(5-phospho-D-ribosyl)-5-amino-4-imidazolecarboxylate carboxy-lyase (reversible) (R04209_REV), EC 4.1.1.21
   5-Aminoimidazole ribonucleotide + CO2, carbon dioxide + 0.209747 prot_G00426 => H+, proton + 5-amino-1-(5-phosphonato-D-ribosyl)imidazolium-4-carboxylate  (chloroplast)
   Genes: ATBla_1_2G36850
   Rhea 10792, 10793; KEGG R04209; MetaNetX MNXR108735

4. SAICAR synthetase (SAICARS_h), EC 6.3.2.6
   Adenosine 5-triphosphate + Aspartate + 5-amino-1-(5-phosphonato-D-ribosyl)imidazolium-4-carboxylate + 0.138107 prot_G00840 => Adenosine 5-diphosphate + Orthophosphate + 2 H+, proton + (2S)-2-[5-amino-1-(5-O-phosphonato-beta-D-ribosyl)imidazole-4-carboxamido]succinate  (chloroplast)
   Genes: ATBla_1_3G30360
   Rhea 22628, 22629; KEGG R04591; MetaNetX MNXR192576

5. 1-(5'-phosphoribosyl)-5-amino-4-(N-succinocarboxamide)-imidazole AMP-lyase (R04559_EXP_1), EC 4.3.2.2
   (2S)-2-[5-amino-1-(5-O-phosphonato-beta-D-ribosyl)imidazole-4-carboxamido]succinate + 1.83548 prot_G00081 => 5-amino-1-(5-phospho-D-ribosyl)imidazole-4-carboxamide + Fumarate  (chloroplast)
   Genes: ATBla_1_1G41400
   Rhea 23920, 23921; KEGG R04559; MetaNetX MNXR189171

6. 1-(5'-phosphoribosyl)-5-amino-4-(N-succinocarboxamide)-imidazole AMP-lyase (R04559_EXP_2), EC 4.3.2.2
   (2S)-2-[5-amino-1-(5-O-phosphonato-beta-D-ribosyl)imidazole-4-carboxamido]succinate + 1.85363 prot_G01068 => 5-amino-1-(5-phospho-D-ribosyl)imidazole-4-carboxamide + Fumarate  (chloroplast)
   Genes: ATBla_1_4G25630
   Rhea 23920, 23921; KEGG R04559; MetaNetX MNXR189171

7. IMP 1,2-hydrolase (decyclizing) (R01127), EC 3.5.4.10
   H2O, water + Inosine 5-Monophosphate + 1.74832 prot_G00560 => 5-Formamidoimidazole-4-carboxamide ribotide  (chloroplast)
   Genes: ATBla_1_2G34300
   Rhea 18445, 18446; KEGG R01127; MetaNetX MNXR188247

8. IMP 1,2-hydrolase (decyclizing) (reversible) (R01127_REV), EC 3.5.4.10
   5-Formamidoimidazole-4-carboxamide ribotide + 1.74832 prot_G00560 => H2O, water + Inosine 5-Monophosphate  (chloroplast)
   Genes: ATBla_1_2G34300
   Rhea 18445, 18446; KEGG R01127; MetaNetX MNXR188247

Genes: ATBla_1_2G36850, ATBla_1_2G34300, ATBla_1_1G41400, ATBla_1_4G25630, ATBla_1_3G30360